Path2Models BMID000000142821: Glycerophospholipid metabolism
Organism: Chlamydia trachomatis L2b/Ams2
12 reactions and 21 genes.
The model assigns no subsystems; reactions are grouped by the KEGG pathway of their KEGG reaction, so a group may be only a fragment of its pathway. Arrows are two-way because the pipeline did not curate directions.

reaction | equation | compartment | EC | gene rule | PMID
MNXR58187_i: CDP-diacylglycerol:L-serine 3-phosphatidyltransferase | H(+) + CMP + 3-sn-phosphatidyl-L-serine ⇌ a CDP-diacylglycerol + L-serine | intracellular | 2.7.8.8 | L2BAMS2_00879 or MetaCyc_GJU4_879_MONOMER | -
MNXR5890_i: CTP:phosphatidate cytidyltransferase | H(+) + diphosphate(3-) + a CDP-diacylglycerol ⇌ H(+) + a 1,2-diacylglycerol-3-phosphate + CTP(3-) | intracellular | 2.7.7.41 | L2BAMS2_00470 or MetaCyc_GJU4_478_MONOMER | -
MNXR7806_i: acyl-CoA:1-acyl-sn-glycerol-3-phosphate 2-O-acyltransferase | a 1,2-diacylglycerol-3-phosphate + CoA ⇌ 1-acyl-sn-glycerol 3-phosphate + acyl-CoA | intracellular | 2.3.1.51 | L2BAMS2_00472 or L2BAMS2_00823 or MetaCyc_GJU4_480_MONOMER or MetaCyc_GJU4_824_MONOMER | -
MNXR6027_i: acyl-CoA:sn-glycerol-3-phosphate 1-O-acyltransferase | CoA + 1-acyl-sn-glycerol 3-phosphate ⇌ acyl-CoA + sn-glycerol 3-phosphate(2-) | intracellular | 2.3.1.15 | L2BAMS2_00857 or L2BAMS2_00862 or MetaCyc_GJU4_858_MONOMER | -
MNXR2438_i: sn-Glycerol-3-phosphate:NAD+ 2-oxidoreductase | H(+) + NADH(2-) + glycerone phosphate ⇌ sn-glycerol 3-phosphate(2-) + NAD(+) | intracellular | 1.1.1.261, 1.1.1.8, 1.1.1.94 | L2BAMS2_00754 | -
MNXR2439_i: sn-Glycerol-3-phosphate:NADP+ 2-oxidoreductase | H(+) + NADPH + glycerone phosphate ⇌ NADP(+) + sn-glycerol 3-phosphate(2-) | intracellular | 1.1.1.261, 1.1.1.94 | L2BAMS2_00754 or MetaCyc_GJU4_755_MONOMER | -
MNXR1099_i: CDP-diacylglycerol:sn-glycerol-3-phosphate 3-phosphatidyltransferase | H(+) + CMP + 3-(3-sn-phosphatidyl)-sn-glycerol 1-phosphate ⇌ a CDP-diacylglycerol + sn-glycerol 3-phosphate(2-) | intracellular | 2.7.8.5 | L2BAMS2_00520 or L2BAMS2_00845 or MetaCyc_GJU4_526_MONOMER or MetaCyc_GJU4_847_MONOMER | -
MNXR56093_i: Phosphatidylglycerophosphate phosphohydrolase | H2O + 3-(3-sn-phosphatidyl)-sn-glycerol 1-phosphate ⇌ sn-glycerol 3-phosphate(2-) + phosphate | intracellular | 3.1.3.27 | - | -
MNXR25497_i: Phosphatidylcholine phosphatidohydrolase | H(+) + a 1,2-diacylglycerol-3-phosphate + choline ⇌ a 1,2-diacyl-sn-glycero-3-phosphocholine + H2O | intracellular | 3.1.4.4 | MetaCyc_GJU4_298_MONOMER | -
MNXR57369_i: L-1-phosphatidylethanolamine:L-serine phosphatidyltransferase | ethanolamine + 3-sn-phosphatidyl-L-serine ⇌ sn-glycero-3-phosphoethanolamine zwitterion + L-serine | intracellular | 2.7.8.29 | L2BAMS2_00738 | -
MNXR56304_i: Phsophatidyl-L-serine carboxy-lyase | H(+) + 3-sn-phosphatidyl-L-serine ⇌ CO(2) + sn-glycero-3-phosphoethanolamine zwitterion | intracellular | 4.1.1.65 | L2BAMS2_00738 or MetaCyc_GJU4_739_MONOMER | -
MNXR59726_i: 2-Acyl-sn-glycero-3-phosphoethanolamine O-acyltransferase | 2-acyl-sn-glycero-3-phosphoethanolamine + acyl-[acyl-carrier protein] ⇌ sn-glycero-3-phosphoethanolamine zwitterion + holo-[acyl-carrier protein] | intracellular | 2.3.1.40 | MetaCyc_GJU4_825_MONOMER | -